# RNA degradation - Salmonella enterica subsp. enterica serovar Heidelberg 41578
KEGG pathway seeh03018
Organism: Salmonella enterica subsp. enterica serovar Heidelberg 41578 (Prokaryotes > Bacteria > Enterobacteria > Salmonella)
Genes are placed on KEGG's reference pathway by orthology. The organism may not use every step.
Class: Genetic Information Processing > Folding, sorting and degradation

[Genes]
SEEH1578_01075: RNA pyrophosphohydrolase [K08311; EC 3.6.1.-]
rne (SEEH1578_15155): ribonuclease E [K08300; EC 3.1.26.12]
SEEH1578_05690: ATP-dependent RNA helicase RhlB [K03732; EC 5.6.2.7]
eno (SEEH1578_00770): enolase [K01689; EC 4.2.1.11]
SEEH1578_02520: polynucleotide phosphorylase/polyadenylase [K00962; EC 2.7.7.8]
SEEH1578_13495: ATP-dependent RNA helicase RhlE [K11927; EC 5.6.2.7]
SEEH1578_08010: exoribonuclease R [K12573; EC 3.1.13.1]
SEEH1578_02510: ATP-dependent RNA helicase DeaD [K05592; EC 5.6.2.7]
SEEH1578_05870: ATP-dependent DNA helicase RecQ [K03654; EC 5.6.2.4]
rho (SEEH1578_05700): transcription termination factor Rho [K03628]
dnaK (SEEH1578_09090): molecular chaperone DnaK [K04043]
groEL (SEEH1578_07835): chaperonin GroEL [K04077; EC 5.6.1.7]
hfq (SEEH1578_07975): RNA-binding protein Hfq [K03666]
SEEH1578_21825: polyphosphate kinase [K00937; EC 2.7.4.1]
pcnB (SEEH1578_10035): poly(A) polymerase I [K00970; EC 2.7.7.19]
